Reactions with no subsystem in [Clostridium] sp. CAG:307 (metagenomic species pangenome msp_0527) (part 3 of 3)
Subsystem of Gut microbiome atlas model msp_0527, a genome-scale metabolic model of [Clostridium] sp. CAG:307 (metagenomic species pangenome msp_0527). It holds 445 reactions.

- ATP + 1,2-Diacyl-sn-glycerol ditetradec-7-enoyl → ADP + 1,2-ditetradec-7-enoyl-sn-glycerol 3-phosphate in the cytosol. diacylglycerol kinase (n-C14:1) (EC 2.7.1.107), no gene assigned.
- ATP + 1,2-Diacyl-sn-glycerol dihexadecanoyl → ADP + 1,2-dihexadecanoyl-sn-glycerol 3-phosphate in the cytosol. diacylglycerol kinase (n-C16:0) (EC 2.7.1.107), no gene assigned.
- ATP + 1,2-Diacyl-sn-glycerol dihexadec-9-enoyl → ADP + 1,2-dihexadec-9-enoyl-sn-glycerol 3-phosphate in the cytosol. diacylglycerol kinase (n-C16:1) (EC 2.7.1.107), no gene assigned.
- ATP + 1,2-Diacyl-sn-glycerol dioctadecanoyl → ADP + 1,2-dioctadecanoyl-sn-glycerol 3-phosphate in the cytosol. diacylglycerol kinase (n-C18:0) (EC 2.7.1.107), no gene assigned.
- ATP + 1,2-Diacyl-sn-glycerol dioctadec-11-enoyl → ADP + 1,2-dioctadec-11-enoyl-sn-glycerol 3-phosphate in the cytosol. diacylglycerol kinase (n-C18:1) (EC 2.7.1.107), no gene assigned.
- NADH + H+ + trans-3-cis-5-dodecenoyl-[acyl-carrier protein] → NAD + cis-dodec-5-enoyl-[acyl-carrier protein] in the cytosol. enoyl-[acyl-carrier-protein] reductase (NADH) (n-C12:1) (EC 1.3.1.9), no gene assigned.
- NADH + H+ + trans-3-cis-7-myristoleoyl-[acyl-carrier protein] → NAD + Tetradecenoyl-ACP in the cytosol. enoyl-[acyl-carrier-protein] reductase (NADH) (n-C14:1) (EC 1.3.1.9), no gene assigned.
- H2O + Tetradecenoyl-ACP → H+ + ACP + tetradecenoate in the cytosol. fatty-acyl-ACP hydrolase (EC 3.1.2.14), no gene assigned.
- NADH + H+ + trans-3-cis-9-palmitoleoyl-[acyl-carrier protein] → NAD + Hexadecenoyl-ACP in the cytosol. enoyl-[acyl-carrier-protein] reductase (NADH) (n-C16:1) (EC 1.3.1.9), no gene assigned.
- H2O + Hexadecenoyl-ACP → H+ + ACP + hexadecenoate in the cytosol. fatty-acyl-ACP hydrolase (EC 3.1.2.14), no gene assigned.
- NADH + H+ + trans-octadec-2-enoyl-[acyl-carrier protein] → NAD + Octadecanoyl-ACP in the cytosol. enoyl-[acyl-carrier-protein] reductase (NADH) (n-C18:0) (EC 1.3.1.9), no gene assigned.
- NADH + H+ + trans-3-cis-11-vacceoyl-[acyl-carrier protein] → NAD + Octadecenoyl-ACP in the cytosol. enoyl-[acyl-carrier-protein] reductase (NADH) (n-C18:1) (EC 1.3.1.9), no gene assigned.
- H2O + Octadecenoyl-ACP → H+ + ACP + octadecenoate in the cytosol. fatty-acyl-ACP hydrolase (EC 3.1.2.14), no gene assigned.
- H2O + (2E)-Octadecenoyl-CoA → (S)-3-Hydroxyoctadecanoyl-CoA in the cytosol. 3-hydroxyacyl-CoA dehydratase (3-hydroxyoctadecanoyl-CoA) (EC 4.2.1.17), no gene assigned.
- H2O + Glycerophosphoserine → L-Serine + Glycerol-3-phosphate in the cytosol. Glycerophosphodiester phosphodiesterase (Glycerophosphoserine) (EC 3.1.4.46), no gene assigned.
- L-Serine + CDP-diacylglycerol → CMP + phosphatidylserine (Ecoli) in the cytosol. Phosphatidylserine syntase (Ecoli) (EC 2.7.8.8), no gene assigned.
- H+ + phosphatidylserine (Ecoli) → CO2 + Phosphatidylethanolamine (Ecoli) in the cytosol. Phosphatidylserine decarboxylase (Ecoli) (EC 4.1.1.65), no gene assigned.
- ADP-L-glycero-D-manno-heptose + glucosyl-glucosyl-galactosyl-glucosyl-inner core oligosaccharide lipid A ⇌ ADP + core oligosaccharide lipid A in the cytosol. heptosyltransferase IV (LPS core synthesis) (EC 2.4.1.56), no gene assigned.
- H2O + 1-Acyl-sn-glycero-3-phosphoethanolamine dodecanoyl → H+ + Glycerophosphoethanolamine + ddca in the cytosol. Lysophospholipase L1 (2-acylglycerophosphoethanolamine, n-C12:0) (periplasm) (EC 3.1.1.5), no gene assigned.
- H2O + 1-Acyl-sn-glycero-3-phosphoethanolamine tetradecanoyl → H+ + Glycerophosphoethanolamine + Myristic acid in the cytosol. Lysophospholipase L1 (2-acylglycerophosphoethanolamine, n-C14:0) (periplasm) (EC 3.1.1.5), no gene assigned.
- H2O + 1-Acyl-sn-glycero-3-phosphoethanolamine tetradec-7-enoyl → H+ + Glycerophosphoethanolamine + tetradecenoate in the cytosol. Lysophospholipase L1 (2-acylglycerophosphoethanolamine, n-C14:1) (periplasm) (EC 3.1.1.5), no gene assigned.
- H2O + 1-Acyl-sn-glycero-3-phosphoethanolamine hexadecanoyl → H+ + Palmitate + Glycerophosphoethanolamine in the cytosol. Lysophospholipase L1 (2-acylglycerophosphoethanolamine, n-C16:0) (periplasm) (EC 3.1.1.5), no gene assigned.
- H2O + 1-Acyl-sn-glycero-3-phosphoethanolamine hexadec-9-enoyl → H+ + Glycerophosphoethanolamine + hexadecenoate in the cytosol. Lysophospholipase L1 (2-acylglycerophosphoethanolamine, n-C16:1) (periplasm) (EC 3.1.1.5), no gene assigned.
- H2O + H+ + L-2-Lysophosphatidylethanolamine → Glycerophosphoethanolamine + ocdca in the cytosol. Lysophospholipase L1 (2-acylglycerophosphoethanolamine, n-C18:0) (periplasm) (EC 3.1.1.5), no gene assigned.
- H2O + L-2-Lysophosphatidylethanolamine → H+ + Glycerophosphoethanolamine + octadecenoate in the cytosol. Lysophospholipase L1 (2-acylglycerophosphoethanolamine, n-C18:1) (periplasm) (EC 3.1.1.5), no gene assigned.
- H2O + 1-Acyl-sn-glycero-3-phosphoglycerol dodecanoyl → H+ + ddca + Glycerophosphoglycerol in the cytosol. Lysophospholipase L1 (2-acylglycerophosphoglycerol, n-C12:0) (periplasm) (EC 3.1.1.5), no gene assigned.
- H2O + Glycerophosphoglycerol → Glycerol-3-phosphate + Glycerol in the cytosol. Glycerophosphodiester phosphodiesterase (Glycerophosphoglycerol) (EC 3.1.4.46), no gene assigned.
- H2O + 1-Acyl-sn-glycero-3-phosphoglycerol tetradecanoyl → H+ + Glycerophosphoglycerol + Myristic acid in the cytosol. Lysophospholipase L1 (2-acylglycerophosphoglycerol, n-C14:0) (periplasm) (EC 3.1.1.5), no gene assigned.
- H2O + 1-Acyl-sn-glycero-3-phosphoglycerol tetradec-7-enoyl → H+ + Glycerophosphoglycerol + tetradecenoate in the cytosol. Lysophospholipase L1 (2-acylglycerophosphoglycerol, n-C14:1) (periplasm) (EC 3.1.1.5), no gene assigned.
- H2O + 1-Acyl-sn-glycero-3-phosphoglycerol hexadecanoyl → H+ + Palmitate + Glycerophosphoglycerol in the cytosol. Lysophospholipase L1 (2-acylglycerophosphoglycerol, n-C16:0) (periplasm) (EC 3.1.1.5), no gene assigned.
- H2O + 1-Acyl-sn-glycero-3-phosphoglycerol hexadec-9-enoyl → H+ + Glycerophosphoglycerol + hexadecenoate in the cytosol. Lysophospholipase L1 (2-acylglycerophosphoglycerol, n-C16:1) (periplasm) (EC 3.1.1.5), no gene assigned.
- H2O + 1-Acyl-sn-glycero-3-phosphoglycerol octadecanoyl → H+ + ocdca + Glycerophosphoglycerol in the cytosol. Lysophospholipase L1 (2-acylglycerophosphoglycerol, n-C18:0) (periplasm) (EC 3.1.1.5), no gene assigned.
- H2O + 1-Acyl-sn-glycero-3-phosphoglycerol octadec-11-enoyl → H+ + Glycerophosphoglycerol + octadecenoate in the cytosol. Lysophospholipase L1 (2-acylglycerophosphoglycerol, n-C18:1) (periplasm) (EC 3.1.1.5), no gene assigned.
- H2O + 2-dodecanoyl-sn-glycerol 3-phosphate → H+ + Glycerol-3-phosphate + ddca in the cytosol. Lysophospholipase L2 (2-acylglycerophosphotidate, n-C12:0) (EC 3.1.1.5), no gene assigned.
- H2O + 2-tetradecanoyl-sn-glycerol 3-phosphate → H+ + Glycerol-3-phosphate + Myristic acid in the cytosol. Lysophospholipase L2 (2-acylglycerophosphotidate, n-C14:0) (EC 3.1.1.5), no gene assigned.
- H2O + 2-tetradec-7-enoyl-sn-glycerol 3-phosphate → H+ + Glycerol-3-phosphate + tetradecenoate in the cytosol. Lysophospholipase L2 (2-acylglycerophosphotidate, n-C14:1) (EC 3.1.1.5), no gene assigned.
- H2O + 2-hexadecanoyl-sn-glycerol 3-phosphate → H+ + Glycerol-3-phosphate + Palmitate in the cytosol. Lysophospholipase L2 (2-acylglycerophosphotidate, n-C16:0) (EC 3.1.1.5), no gene assigned.
- H2O + 2-hexadec-9-enoyl-sn-glycerol 3-phosphate → H+ + Glycerol-3-phosphate + hexadecenoate in the cytosol. Lysophospholipase L2 (2-acylglycerophosphotidate, n-C16:1) (EC 3.1.1.5), no gene assigned.
- H2O + 2-octadecanoyl-sn-glycerol 3-phosphate → H+ + Glycerol-3-phosphate + ocdca in the cytosol. Lysophospholipase L2 (2-acylglycerophosphotidate, n-C18:0) (EC 3.1.1.5), no gene assigned.
- H2O + 2-octadec-11-enoyl-sn-glycerol 3-phosphate → H+ + Glycerol-3-phosphate + octadecenoate in the cytosol. Lysophospholipase L2 (2-acylglycerophosphotidate, n-C18:1) (EC 3.1.1.5), no gene assigned.
- H2O + 2-Acyl-sn-glycero-3-phosphoethanolamine dodecanoyl → H+ + Glycerophosphoethanolamine + ddca in the cytosol. Lysophospholipase L2 (2-acylglycerophosphoethanolamine, n-C12:0) (EC 3.1.1.5), no gene assigned.
- H2O + 2-Acyl-sn-glycero-3-phosphoethanolamine tetradecanoyl → H+ + Glycerophosphoethanolamine + Myristic acid in the cytosol. Lysophospholipase L2 (2-acylglycerophosphoethanolamine, n-C14:0) (EC 3.1.1.5), no gene assigned.
- H2O + 2-Acyl-sn-glycero-3-phosphoethanolamine tetradec-7-enoyl → H+ + Glycerophosphoethanolamine + tetradecenoate in the cytosol. Lysophospholipase L2 (2-acylglycerophosphoethanolamine, n-C14:1) (EC 3.1.1.5), no gene assigned.
- H2O + 2-Acyl-sn-glycero-3-phosphoethanolamine (n-C16:0) → H+ + Palmitate + Glycerophosphoethanolamine in the cytosol. Lysophospholipase L2 (2-acylglycerophosphoethanolamine, n-C16:0) (EC 3.1.1.5), no gene assigned.
- H2O + 2-Acyl-sn-glycero-3-phosphoethanolamine hexadec-9-enoyl → H+ + Glycerophosphoethanolamine + hexadecenoate in the cytosol. Lysophospholipase L2 (2-acylglycerophosphoethanolamine, n-C16:1) (EC 3.1.1.5), no gene assigned.
- H2O + 2-Acyl-sn-glycero-3-phosphoethanolamine (n-C18:0) → H+ + Glycerophosphoethanolamine + ocdca in the cytosol. Lysophospholipase L2 (2-acylglycerophosphoethanolamine, n-C18:0) (EC 3.1.1.5), no gene assigned.
- H2O + 2-Acyl-sn-glycero-3-phosphoethanolamine octadec-11-enoyl → H+ + Glycerophosphoethanolamine + octadecenoate in the cytosol. Lysophospholipase L2 (2-acylglycerophosphoethanolamine, n-C18:1) (EC 3.1.1.5), no gene assigned.
- H2O + 2-Acyl-sn-glycero-3-phosphoglycerol dodecanoyl → H+ + ddca + Glycerophosphoglycerol in the cytosol. Lysophospholipase L2 (2-acylglycerophosphoglycerol, n-C12:0) (EC 3.1.1.5), no gene assigned.
- H2O + 2-Acyl-sn-glycero-3-phosphoglycerol tetradecanoyl → H+ + Glycerophosphoglycerol + Myristic acid in the cytosol. Lysophospholipase L2 (2-acylglycerophosphoglycerol, n-C14:0) (EC 3.1.1.5), no gene assigned.
- H2O + 2-Acyl-sn-glycero-3-phosphoglycerol tetradec-7-enoyl → H+ + Glycerophosphoglycerol + tetradecenoate in the cytosol. Lysophospholipase L2 (2-acylglycerophosphoglycerol, n-C14:1) (EC 3.1.1.5), no gene assigned.
- H2O + 2-Acyl-sn-glycero-3-phosphoglycerol hexadecanoyl → H+ + Palmitate + Glycerophosphoglycerol in the cytosol. Lysophospholipase L2 (2-acylglycerophosphoglycerol, n-C16:0) (EC 3.1.1.5), no gene assigned.
- H2O + 2-Acyl-sn-glycero-3-phosphoglycerol hexadec-9-enoyl → H+ + Glycerophosphoglycerol + hexadecenoate in the cytosol. Lysophospholipase L2 (2-acylglycerophosphoglycerol, n-C16:1) (EC 3.1.1.5), no gene assigned.
- H2O + 2-Acyl-sn-glycero-3-phosphoglycerol octadecanoyl → H+ + ocdca + Glycerophosphoglycerol in the cytosol. Lysophospholipase L2 (2-acylglycerophosphoglycerol, n-C18:0) (EC 3.1.1.5), no gene assigned.
- H2O + 2-Acyl-sn-glycero-3-phosphoglycerol octadec-11-enoyl → H+ + Glycerophosphoglycerol + octadecenoate in the cytosol. Lysophospholipase L2 (2-acylglycerophosphoglycerol, n-C18:1) (EC 3.1.1.5), no gene assigned.
- ATP + L-Lysine + H+ + tRNA(Lys) → PPi + AMP + L-Lysine-tRNA (Lys) in the cytosol. Lysyl-tRNA synthetase (EC 6.1.1.6), no gene assigned.
- H2O + two disacharide linked murein units, pentapeptide crosslinked tetrapeptide (A2pm->D-ala) (middle of chain) ⇌ Ala-Ala + two disacharide linked murein units, tripeptide crosslinked tetrapeptide (A2pm->D-ala) (middle of chain) in the cytosol. murein L,D-carboxypeptidase (murein5px4p) (periplasm) (EC 3.4.17.13), no gene assigned.
- H2O + two linked disacharide pentapeptide murein units (uncrosslinked, middle of chain) ⇌ Ala-Ala + two linked disacharide pentapeptide and tripeptide murein units (uncrosslinked, middle of chain) in the cytosol. murein L,D-carboxypeptidase (murein5p5p) (periplasm) (EC 3.4.17.13), no gene assigned.
- H2O + two disacharide linked murein units, pentapeptide corsslinked tripeptide (A2pm->A2pm) (middle of chain) ⇌ Ala-Ala + two disacharide linked murein units, tripeptide crosslinked tripeptide (A2pm->A2pm) (middle of chain) in the cytosol. murein L,D-carboxypeptidase (murein5px3p) (periplasm) (EC 3.4.17.13), no gene assigned.
- H2O + dIMP → Phosphate + H+ + Deoxyinosine in the cytosol. 5'-nucleotidase (dIMP) (EC 3.1.3.5), no gene assigned.
- H2O + GTP → H+ + Guanosine + Triphosphate in the cytosol. Nucleoside triphosphate tripolyhydrolase (EC 3.1.5.1), no gene assigned.
- H2O + Octadecynoyl-ACP → H+ + ACP + octadecynoate in the cytosol. fatty-acyl-ACP hydrolase (EC 3.1.2.14), no gene assigned.
- H2O + trans-Hexacos-2-enoyl-CoA ⇌ (S)-3-Hydroxyhexacosyl-CoA in the cytosol. 3-hydroxyacyl-CoA dehydratase (3-hydroxyhexacosyl-CoA), peroxisomal (EC 4.2.1.17), no gene assigned.
- GTP + Mevalonic acid → GDP + 5-phosphomevalonate in the cytosol. mevalonate kinase (gtp) (EC 2.7.1.36), no gene assigned.
- S-Adenosyl-L-methionine + Cytosine → S-Adenosyl-homocysteine + H+ + 5-Methylcytosine in the cytosol. cytosine 5-methyltransferase (EC 2.1.1.37), no gene assigned.
- Starch ⇌ Dextrin in the cytosol. alpha-amylase (EC 3.2.1.1), no gene assigned.
- 2 H2O + Arabinan ⇌ 3 L-Arabinose in the cytosol. alpha-N-arabinofuranosidase (EC 3.2.1.55), no gene assigned.
- H2O + 1,4-beta-D-Xylan ⇌ Xylose in the cytosol. xylan 1,4-beta-xylosidase (EC 3.2.1.37), no gene assigned.
- H2O + CMP + H+ → NH3 + UMP in the cytosol. dCMP deaminase (CMP) (EC 3.5.4.12), no gene assigned.
- NAD + GTP → NADP + GDP in the cytosol. NAD kinase (GTP) (EC 2.7.1.23), no gene assigned.
- NAD + dGTP → NADP + dGDP in the cytosol. NAD kinase (dGTP) (EC 2.7.1.23), no gene assigned.
- NAD + TTP → NADP + dTDP in the cytosol. NAD kinase (dTTP) (EC 2.7.1.23), no gene assigned.
- H2O + Phosphatidylglycerophosphate → Phosphate + H+ + Phospatidylglycerol (Ecoli) in the cytosol. Phosphatidylglycerol phosphate phosphatase (Ecoli) (EC 3.1.3.27), no gene assigned.
- 45 CDPglycerol + N-Acetyl-beta-D-mannosaminyl-1,4-N-acetyl-D- glucosaminyldiphosphoundecaprenol → 45 CMP + Prenol-45n teichoic acid in the cytosol. CDP-glycerol:poly(glycerophosphate) glycerophosphotransferase (EC 2.7.8.12), no gene assigned.
- 45 UDP-glucose + Prenol-45n teichoic acid → 45 UDP + Prenol-45n teichoic acid-glucose substituted in the cytosol. Poly(glycerol-phosphate) alpha-glucosyltransferase (EC 2.4.1.52), no gene assigned.
- CO2 + Diisoheptadecanoylphosphatidylethanolamine → 2 H+ + Diisoheptadecanoylphosphatidylserine in the cytosol. isoheptadecanoyl-phosphatidylserine decarboxylase (EC 4.1.1.65), no gene assigned.
- CO2 + Dianteisoheptadecanoylphosphatidylethanolamine → 2 H+ + Dianteisoheptadecanoylphosphatidylserine in the cytosol. anteisoheptadecanoyl-phosphatidylserine decarboxylase (EC 4.1.1.65), no gene assigned.
- CO2 + Diisotetradecanoylphosphatidylethanolamine → 2 H+ + Diisotetradecanoylphosphatidylserine in the cytosol. isotetradecanoyl-phosphatidylserine decarboxylase (EC 4.1.1.65), no gene assigned.
- CO2 + Diisopentadecanoylphosphatidylethanolamine → 2 H+ + Diisopentadecanoylphosphatidylserine in the cytosol. isopentadecanoyl-phosphatidylserine decarboxylase (EC 4.1.1.65), no gene assigned.
- CO2 + Dianteisopentadecanoylphosphatidylethanolamine → 2 H+ + Dianteisopentadecanoylphosphatidylserine in the cytosol. anteisopentadecanoyl-phosphatidylserine decarboxylase (EC 4.1.1.65), no gene assigned.
- CO2 + Diisohexadecanoylphosphatidylethanolamine → 2 H+ + Diisohexadecanoylphosphatidylserine in the cytosol. isohexadecanoyl-phosphatidylserine decarboxylase (EC 4.1.1.65), no gene assigned.
- ATP + 1,2-Diisoheptadecanoyl-sn-glycerol → ADP + 1,2-diisoheptadecanoyl-sn-glycerol 3-phosphate in the cytosol. isoheptadecanoyl-Diacylglycerol kinase (EC 2.7.1.107), no gene assigned.
- ATP + 1,2-Dianteisoheptadecanoyl-sn-glycerol → ADP + 1,2-dianteisoheptadecanoyl-sn-glycerol 3-phosphate in the cytosol. anteisoheptadecanoyl-Diacylglycerol kinase (EC 2.7.1.107), no gene assigned.
- ATP + 1,2-Diisotetradecanoyl-sn-glycerol → ADP + 1,2-diisotetradecanoyl-sn-glycerol 3-phosphate in the cytosol. isotetradecanoyl-Diacylglycerol kinase (EC 2.7.1.107), no gene assigned.
- ATP + 1,2-Diisopentadecanoyl-sn-glycerol → ADP + 1,2-diisopentadecanoyl-sn-glycerol 3-phosphate in the cytosol. isopentadecanoyl-Diacylglycerol kinase (EC 2.7.1.107), no gene assigned.
- ATP + 1,2-Dianteisopentadecanoyl-sn-glycerol → ADP + 1,2-dianteisopentadecanoyl-sn-glycerol 3-phosphate in the cytosol. anteisopentadecanoyl-Diacylglycerol kinase (EC 2.7.1.107), no gene assigned.
- ATP + 1,2-Diisohexadecanoyl-sn-glycerol → ADP + 1,2-diisohexadecanoyl-sn-glycerol 3-phosphate in the cytosol. isohexadecanoyl-Diacylglycerol kinase (EC 2.7.1.107), no gene assigned.
- 24 CDPglycerol + Diglucosyl-1,2 dipalmitoylglycerol → 24 CMP + Palmitoyllipoteichoic acid (n=24), linked, unsubstituted in the cytosol. palmitoyl-lipoteichoic acid synthesis (n=24), linked, unsubstituted (EC 2.7.8.12), no gene assigned.
- 24 UDP-glucose + Palmitoyllipoteichoic acid (n=24), linked, unsubstituted → 24 UDP + Palmitoyllipoteichoic acid (n=24), linked, glucose substituted in the cytosol. palmitoyl-lipoteichoic acid synthesis (n=24), linked, glucose substituted (EC 2.4.1.52), no gene assigned.
- 24 CDPglycerol + Diglucosyl-1,2 dimyristoylglycerol → 24 CMP + Myristoyllipoteichoic acid (n=24), linked, unsubstituted in the cytosol. myristoyl-lipoteichoic acid synthesis (n=24), linked, unsubstituted (EC 2.7.8.12), no gene assigned.
- 24 UDP-glucose + Myristoyllipoteichoic acid (n=24), linked, unsubstituted → 24 UDP + Myristoyllipoteichoic acid (n=24), linked, glucose substituted in the cytosol. myristoyl-lipoteichoic acid synthesis (n=24), linked, glucose substituted (EC 2.4.1.52), no gene assigned.
- 24 CDPglycerol + Diglucosyl-1,2 distearoylglycerol → 24 CMP + Stearoyllipoteichoic acid (n=24), linked, unsubstituted in the cytosol. stearoyl-lipoteichoic acid synthesis (n=24), linked, unsubstituted (EC 2.7.8.12), no gene assigned.
- 24 UDP-glucose + Stearoyllipoteichoic acid (n=24), linked, unsubstituted → 24 UDP + Stearoyllipoteichoic acid (n=24), linked, glucose substituted in the cytosol. stearoyl-lipoteichoic acid synthesis (n=24), linked, glucose substituted (EC 2.4.1.52), no gene assigned.
- 24 CDPglycerol + Diglucosyl-1,2 diisoheptadecanoylglycerol → 24 CMP + Isoheptadecanoyllipoteichoic acid (n=24), linked, unsubstituted in the cytosol. isoheptadecanoyl-lipoteichoic acid synthesis (n=24), linked, unsubstituted (EC 2.7.8.12), no gene assigned.
- 24 UDP-glucose + Isoheptadecanoyllipoteichoic acid (n=24), linked, unsubstituted → 24 UDP + Isoheptadecanoyllipoteichoic acid (n=24), linked, glucose substituted in the cytosol. isoheptadecanoyl-lipoteichoic acid synthesis (n=24), linked, glucose substituted (EC 2.4.1.52), no gene assigned.
- 24 CDPglycerol + Diglucosyl-1,2 dianteisoheptadecanoylglycerol → 24 CMP + Anteisoheptadecanoyllipoteichoic acid (n=24), linked, unsubstituted in the cytosol. anteisoheptadecanoyl-lipoteichoic acid synthesis (n=24), linked, unsubstituted (EC 2.7.8.12), no gene assigned.
- 24 UDP-glucose + Anteisoheptadecanoyllipoteichoic acid (n=24), linked, unsubstituted → 24 UDP + Anteisoheptadecanoyllipoteichoic acid (n=24), linked, glucose substituted in the cytosol. anteisoheptadecanoyl-lipoteichoic acid synthesis (n=24), linked, glucose substituted (EC 2.4.1.52), no gene assigned.
- 24 CDPglycerol + Diglucosyl-1,2 diisotetradecanoylglycerol → 24 CMP + Isotetradecanoyllipoteichoic acid (n=24), linked, unsubstituted in the cytosol. isotetradecanoyl-lipoteichoic acid synthesis (n=24), linked, unsubstituted (EC 2.7.8.12), no gene assigned.
- 24 UDP-glucose + Isotetradecanoyllipoteichoic acid (n=24), linked, unsubstituted → 24 UDP + Isotetradecanoyllipoteichoic acid (n=24), linked, glucose substituted in the cytosol. isotetradecanoyl-lipoteichoic acid synthesis (n=24), linked, glucose substituted (EC 2.4.1.52), no gene assigned.
- 24 CDPglycerol + Diglucosyl-1,2 diisopentadecanoylglycerol → 24 CMP + Isopentadecanoyllipoteichoic acid (n=24), linked, unsubstituted in the cytosol. isopentadecanoyl-lipoteichoic acid synthesis (n=24), linked, unsubstituted (EC 2.7.8.12), no gene assigned.
- 24 UDP-glucose + Isopentadecanoyllipoteichoic acid (n=24), linked, unsubstituted → 24 UDP + Isopentadecanoyllipoteichoic acid (n=24), linked, glucose substituted in the cytosol. isopentadecanoyl-lipoteichoic acid synthesis (n=24), linked, glucose substituted (EC 2.4.1.52), no gene assigned.
- 24 CDPglycerol + Diglucosyl-1,2 dianteisopentadecanoylglycerol → 24 CMP + Anteisopentadecanoyllipoteichoic acid (n=24), linked, unsubstituted in the cytosol. anteisopentadecanoyl-lipoteichoic acid synthesis (n=24), linked, unsubstituted (EC 2.7.8.12), no gene assigned.
- 24 UDP-glucose + Anteisopentadecanoyllipoteichoic acid (n=24), linked, unsubstituted → 24 UDP + Anteisopentadecanoyllipoteichoic acid (n=24), linked, glucose substituted in the cytosol. anteisopentadecanoyl-lipoteichoic acid synthesis (n=24), linked, glucose substituted (EC 2.4.1.52), no gene assigned.
- 24 CDPglycerol + Diglucosyl-1,2 diisohexadecanoylglycerol → 24 CMP + Isohexadecanoyllipoteichoic acid (n=24), linked, unsubstituted in the cytosol. isohexadecanoyl-lipoteichoic acid synthesis (n=24), linked, unsubstituted (EC 2.7.8.12), no gene assigned.
- 24 UDP-glucose + Isohexadecanoyllipoteichoic acid (n=24), linked, unsubstituted → 24 UDP + Isohexadecanoyllipoteichoic acid (n=24), linked, glucose substituted in the cytosol. isohexadecanoyl-lipoteichoic acid synthesis (n=24), linked, glucose substituted (EC 2.4.1.52), no gene assigned.
- Phosphate + H+ + branching glycogen ⇌ Glucose-1-phosphate + glycogen(n-1)branch in the cytosol. glycogen phosphorylase (EC 2.4.1.1), no gene assigned.
- Phosphate + H+ + Glycogen ⇌ Glucose-1-phosphate + glycogen(n-1) in the cytosol. cpd00155 phosphorylase (EC 2.4.1.1), no gene assigned.
- UDP-glucose + glycogen(n-1) ⇌ UDP + Glycogen in the cytosol. glycogen synthase (UDPGlc) (EC 2.4.1.11), no gene assigned.
- Protoporphyrin + Iron(II) mycobactin T ⇌ Heme + 2 H+ + mycobactin T in the cytosol. Ferrochelatase, no gene assigned.
- Fe2+ + Protoporphyrin ⇌ Heme + 2 H+ in the cytosol. ferrochelatase, no gene assigned.
- Iron(II) mycobactin T ⇌ Fe2+ + mycobactin T in the cytosol. Mycobactin Fe transfer, no gene assigned.
- 5-Dehydroquinate → H2O + 5-Dehydroshikimate in the cytosol. 3-dehydroquinate dehydratase, no gene assigned.
- NADPH + H+ + 5-Dehydroshikimate → NADP + Shikimate in the cytosol. Shikimate:NADP+ 5-oxidoreductase (EC 1.1.1.25), no gene assigned.
- S-Adenosyl-L-methionine + tRNA uridine → S-Adenosyl-homocysteine + H+ + tRNA containing thymine in the cytosol. S-Adenosyl-L-methionine:tRNA (uracil-5-)-methyltransferase (EC 2.1.1.35), no gene assigned.
- S-Adenosyl-L-methionine + tRNA guanine → S-Adenosyl-homocysteine + H+ + tRNA containing N1-methylguanine in the cytosol. S-Adenosyl-L-methionine:tRNA (guanine-N1-)-methyltransferase (EC 2.1.1.31), no gene assigned.
- S-Adenosyl-L-methionine + tRNA guanine → S-Adenosyl-homocysteine + tRNA containing N7-methylguanine in the cytosol. S-Adenosyl-L-methionine:tRNA (guanine-N7-)-methyltransferase (EC 2.1.1.33), no gene assigned.
- NAD + 4-(Phosphonooxy)-threonine ⇌ NADH + CO2 + 3-Amino-2-oxopropyl phosphate in the cytosol. 4-(phosphonooxy)threonine:NAD oxidoreductase (EC 1.1.1.262), no gene assigned.
- S-Adenosyl-L-methionine + tRNA UpsiC → S-Adenosyl-homocysteine + H+ + tRNA TpsiC in the cytosol. S-Adenosyl-L-methionine:tRNA (uracil-5-)-methyltransferase (EC 2.1.1.35), no gene assigned.
- NADPH + H+ + 3-Oxodecanoyl-CoA ⇌ NADP + (R)-Hydroxydecanoyl-CoA in the cytosol. (3R)-3-Hydroxyacyl-CoA:NADP+ oxidoreductase (EC 1.1.1.36), no gene assigned.
- NADPH + H+ + 3-Oxododecanoyl-CoA ⇌ NADP + (R)-3-Hydroxydodecanoyl-CoA in the cytosol. (R)-Hydroxyacyl-CoA:NADP oxidoreductase (EC 1.1.1.36), no gene assigned.
- NADPH + H+ + 3-Oxotetradecanoyl-CoA ⇌ NADP + (R)-3-hydroxytetradecanoyl-coa in the cytosol. (3R)-3-Hydroxyacyl-CoA:NADP+ oxidoreductase (EC 1.1.1.36), no gene assigned.
- NADPH + H+ + 3-Oxohexanoyl-CoA ⇌ NADP + (R)-Hydroxyhexanoyl-CoA in the cytosol. (3R)-3-Hydroxyacyl-CoA:NADP+ oxidoreductase (EC 1.1.1.36), no gene assigned.
- NADPH + H+ + 3-Oxooctanoyl-CoA ⇌ NADP + (R)-Hydroxyoctanoyl-CoA in the cytosol. (3R)-3-Hydroxyacyl-CoA:NADP+ oxidoreductase (EC 1.1.1.36), no gene assigned.
- PPi + AICAR ⇌ PRPP + C04051 in the cytosol. adenine phosphoribosyltransferase (EC 2.4.2.7), no gene assigned.
- H2O + Gly-Cys → Glycine + L-Cysteine in the cytosol. Gly-Cys aminopeptidase (EC 3.4.11.2), no gene assigned.
- H2O + Gly-Leu → Glycine + L-Leucine in the cytosol. Gly-Leu aminopeptidase (EC 3.4.11.2), no gene assigned.
- H2O + Gly-Phe → Glycine + L-Phenylalanine in the cytosol. Gly-Phe aminopeptidase (EC 3.4.11.2), no gene assigned.
- H2O + Gly-Tyr → Glycine + L-Tyrosine in the cytosol. Gly-Try aminopeptidase (EC 3.4.11.2), no gene assigned.
- H2O + Crotonyl-CoA ⇌ 3-Hydroxybutyryl-CoA in the cytosol. 3-Hydroxybutyryl-CoA-hydratase, no gene assigned.
- NAD + 3-Hydroxybutyryl-CoA ⇌ NADH + H+ + Acetoacetyl-CoA in the cytosol. 3-Hydroxybutyryl-CoA-reductase, no gene assigned.
- NADP + H+ + ferrodoxin (reduced form 4:2) ⇌ NADPH + ferrodoxin (oxidized form 4:2) in the cytosol. ferredoxin-NADP reductase (EC 1.18.1.2), no gene assigned.
- 4-Aminobutanal + 1,3-Propanediamine + FADH2 → H2O + FAD + Spermidine in the cytosol. Spermidine dehydrogenase, no gene assigned.
- 2 Undecaprenyl-diphospho-N-acetylmuramoyl--N-acetylglucosamine-L-ala-D-glu-meso-2-6-diaminopimeloyl-D-ala-D-ala → 2 H+ + 2 Bactoprenyl diphosphate + two linked disacharide pentapeptide murein units (uncrosslinked, middle of chain) in the cytosol. Peptidoglycan subunit synthesis, no gene assigned.
- ATP + N-Acetyl-D-hexosamine ⇌ ADP + N-Acetyl-alpha-D-hexosamine 1-phosphate in the cytosol. ATP:N-acetyl-D-hexosamine 1-phosphotransferase (EC 2.7.1.162), no gene assigned.
- ATP + tRNA uridine + C15812 ⇌ PPi + AMP + C15811 + tRNA containing s2U in the cytosol. [enzyme]-S-sulfanylcysteine:tRNA-uridine sulfurtransferase(ATP-hydrolysing) (EC 2.8.1.4), no gene assigned.
- ATP + L-Glutamate + 10-Formyltetrahydrofolate → ADP + Phosphate + H+ + 10-Formyl-THF-L-glutamate in the cytosol. 10-Formyltetrahydrofolate:L-glutamate ligase (ADP-forming) (EC 6.3.2.12, 6.3.2.17), no gene assigned.
- ATP + L-Glutamate + 10-Formyl-THF-L-glutamate → ADP + Phosphate + H+ + 10-Formyl-THF-polyglutamate in the cytosol. 10-Formyltetrahydrofolyl L-glutamate:L-glutamate gamma-ligase (EC 6.3.2.17), no gene assigned.
- L-Glutamate + Aromatic oxo acid → 2-Oxoglutarate + 3 H+ + Aromatic amino acid in the cytosol. Aromatic-amino-acid:2-oxoglutarate aminotransferase (EC 2.6.1.57), no gene assigned.
- 2-Oxoglutarate + 4-Hydroxy-L-glutamate ⇌ L-Glutamate + 4-Hydroxy-2-oxoglutarate in the cytosol. 4-Hydroxy-L-glutamate:2-oxoglutarate aminotransferase (EC 2.6.1.23, 2.6.1.1), no gene assigned.
- NADPH + CO2 + 2-Oxoglutarate → NADP + 2 H+ + Oxalosuccinate in the cytosol. Oxalosuccinate:NADP+ oxidoreductase (decarboxylating) (EC 1.1.1.42), no gene assigned.
- NADH + 2-Oxoglutarate + H+ → NAD + 2-Hydroxyglutarate in the cytosol. rxn11732 (EC 1.1.1.95), no gene assigned.
- ATP + Protein tyrosine → ADP + Protein tyrosine phosphate in the cytosol. ATP:[protein]-L-tyrosine O-phosphotransferase (receptor-type) (EC 2.7.10.1, 2.7.10.2, 2.7.12.1, 2.7.12.2), no gene assigned.
- H2O + Protein tyrosine phosphate → Phosphate + H+ + Protein tyrosine in the cytosol. Protein-tyrosine-phosphate phosphohydrolase (EC 3.1.3.48), no gene assigned.
- CoA + p-hydroxyphenylpyruvate + 2 ferredoxin (oxidized) 2[4Fe-4S] ⇌ CO2 + H+ + 4-Hydroxyphenylacetyl-CoA + 2 ferredoxin (reduced) 2[4Fe-4S] in the cytosol. indolepyruvate ferredoxin oxidoreductase (hydroxyphenylpyvurate), no gene assigned.
- ferredoxin (reduced) 2[4Fe-4S] ⇌ ferredoxin (oxidized) 2[4Fe-4S] in the cytosol. Ech Hydrogenase, no gene assigned.